One subsystem of protein (wtscott31/megasphaera-mjr8396c-gem), a genome-scale metabolic model of an organism or community that the file does not name: 59 reactions and 5 genes.

reaction | equation | compartment | EC | gene rule | PMID
2,5-dioxopentanoate:NADP+ 5-oxidoreductase | H2O + NADP + 2,5-Dioxopentanoate ⇌ 2 H+ + NADPH + 2-Oxoglutarate | cytosol | 1.2.1.3 | WP_038444075.1 | -
Acetaldehyde:NAD+ oxidoreductase | H2O + NAD + Acetaldehyde → 2 H+ + NADH + Acetate | cytosol | 1.2.1.3 | WP_038444075.1 | -
3-aminopropanal:NAD+ oxidoreductase | 2 H+ + NADH + beta-Alanine ⇌ H2O + NAD + 3-Aminopropanal | cytosol | 1.2.1.3 | WP_038444075.1 | -
Butanoate:CoA ligase (AMP-forming) | ATP + CoA + Butyrate → PPi + H+ + AMP + Butyryl-CoA | cytosol | 6.2.1.2, 6.2.1.3 | WP_003809451.1 or WP_033499457.1 or WP_038444429.1 or WP_038445168.1 | -
Palmitate:CoA ligase (AMP-forming) | ATP + CoA + Palmitate → PPi + H+ + AMP + Palmitoyl-CoA | cytosol | 6.2.1.2, 6.2.1.3 | WP_003809451.1 or WP_033499457.1 or WP_038444429.1 or WP_038445168.1 | -
D-Glyceraldehyde:NAD+ oxidoreductase | H2O + NAD + D-Glyceraldehyde → 2 H+ + NADH + Glycerate | cytosol | 1.2.1.3 | WP_038444075.1 | -
4-Aminobutyraldehyde:NAD+ oxidoreductase | H2O + NADP + 4-Aminobutanal → 2 H+ + NADPH + GABA | cytosol | 1.2.1.3 | WP_038444075.1 | -
4-aminobutanal:NAD+ 1-oxidoreductase | H2O + NAD + 4-Aminobutanal → 2 H+ + NADH + GABA | cytosol | 1.2.1.3 | WP_038444075.1 | -
Indole-3-acetaldehyde:NAD+ oxidoreductase | H2O + NAD + Indoleacetaldehyde ⇌ 2 H+ + NADH + Indoleacetate | cytosol | 1.2.1.3 | WP_038444075.1 | -
2-Propyn-1-al:NAD+ oxidoreductase | H2O + NAD + 2-Propyn-1-al ⇌ 2 H+ + NADH + Propynoate | cytosol | 1.2.1.3 | WP_038444075.1 | -
D-Glucuronolactone:NAD+ oxidoreductase | 2 H2O + NAD + Glucurone → 3 H+ + NADH + D-Glucarate | cytosol | 1.2.1.3 | WP_038444075.1 | -
4-Trimethylammoniobutanal:NAD+ 1-oxidoreductase | H2O + NAD + 4-Trimethylammoniobutanal ⇌ 2 H+ + NADH + gamma-butyrobetaine | cytosol | 1.2.1.3 | WP_038444075.1 | -
3,4-Dihydroxyphenylacetaldehyde:NAD+ oxidoreductase | H2O + NAD + Protocatechuatealdehyde ⇌ 2 H+ + NADH + Homoprotocatechuate | cytosol | 1.2.1.3 | WP_038444075.1 | -
(S)-Methylmalonate semialdehyde:NAD+ oxidoreductase | H2O + NAD + 3-Oxo-2-methylpropanoate ⇌ 2 H+ + NADH + Methylmalonate | cytosol | 1.2.1.3 | WP_038444075.1 | -
Imidazole acetaldehyde:NAD+ oxidoreductase | H2O + NAD + Imidazole acetaldehyde ⇌ 2 H+ + NADH + 4-Imidazoleacetate | cytosol | 1.2.1.3 | WP_038444075.1 | -
3alpha,7alpha-Dihydroxy-5beta-cholestan-26-al:NAD+ oxidoreductase | H2O + NAD + 3alpha,7alpha-Dihydroxy-5beta-cholestan-26-al ⇌ 2 H+ + NADH + 3alpha,7alpha-Dihydroxy-5beta-cholestanate | cytosol | 1.2.1.3 | WP_038444075.1 | -
3,4-Dihydroxymandelaldehyde:NAD+ oxidoreductase | H2O + NAD + 3,4-Dihydroxymandelaldehyde ⇌ 2 H+ + NADH + Dihydroxymandelic acid | cytosol | 1.2.1.3 | WP_038444075.1 | -
3-Methoxy-4-hydroxyphenylglycolaldehyde:NAD+ oxidoreductase | H2O + NAD + 3-Methoxy-4-hydroxyphenylglycolaldehyde ⇌ 2 H+ + NADH + Vanillylmandelic acid | cytosol | 1.2.1.3 | WP_038444075.1 | -
5-Hydroxyindoleacetaldehyde:NAD+ oxidoreductase | H2O + NAD + 5-Hydroxyindoleacetaldehyde ⇌ 2 H+ + NADH + 5-Hydroxyindoleacetate | cytosol | 1.2.1.3 | WP_038444075.1 | -
N4-Acetylaminobutanal:NAD+ oxidoreductase | H2O + NAD + N4-Acetylaminobutanal ⇌ 2 H+ + NADH + 4-Acetamidobutanoate | cytosol | 1.2.1.3 | WP_038444075.1 | -
Chloroacetaldehyde:NAD+ oxidoreductase | H2O + NAD + 2-Chloroethanal ⇌ 2 H+ + NADH + Chloroacetic acid | cytosol | 1.2.1.3 | WP_038444075.1 | -
Aldehyde:NAD+ oxidoreductase | H2O + NAD + Perillaldehyde ⇌ 2 H+ + NADH + Perillic acid | cytosol | 1.2.1.3 | WP_038444075.1 | -
FACOAL140(ISO) | ATP + CoA + fa1 → PPi + AMP + fa1coa | cytosol | 6.2.1.2, 6.2.1.3 | WP_003809451.1 or WP_033499457.1 or WP_038444429.1 or WP_038445168.1 | -
FACOAL150(anteiso) | ATP + CoA + fa4 → PPi + AMP + fa4coa | cytosol | 6.2.1.2, 6.2.1.3 | WP_003809451.1 or WP_033499457.1 or WP_038444429.1 or WP_038445168.1 | -
FACOAL150(ISO) | ATP + CoA + fa3 → PPi + AMP + fa3coa | cytosol | 6.2.1.2, 6.2.1.3 | WP_003809451.1 or WP_033499457.1 or WP_038444429.1 or WP_038445168.1 | -
FACOAL160(ISO) | ATP + CoA + fa6 → PPi + AMP + fa6coa | cytosol | 6.2.1.2, 6.2.1.3 | WP_003809451.1 or WP_033499457.1 or WP_038444429.1 or WP_038445168.1 | -
FACOAL170(anteiso) | ATP + CoA + fa12 → PPi + AMP + fa12coa | cytosol | 6.2.1.2, 6.2.1.3 | WP_003809451.1 or WP_033499457.1 or WP_038444429.1 or WP_038445168.1 | -
FACOAL170(ISO) | ATP + CoA + fa11 → PPi + AMP + fa11coa | cytosol | 6.2.1.2, 6.2.1.3 | WP_003809451.1 or WP_033499457.1 or WP_038444429.1 or WP_038445168.1 | -
acyl-coenzyme A ligase | ATP + CoA + Myristic acid → PPi + H+ + AMP + Myristoyl-CoA | cytosol | 6.2.1.2, 6.2.1.3 | WP_003809451.1 or WP_033499457.1 or WP_038444429.1 or WP_038445168.1 | -
fatty-acid-CoA ligase (decanoate transport via vectoral Co-A coupling) | ATP [cytosol] + CoA [cytosol] + H+ [extracellular space] + Decanoate [extracellular space] → PPi [cytosol] + 2 H+ [cytosol] + AMP [cytosol] + Decanoyl-CoA [cytosol] | several | 6.2.1.2, 6.2.1.3 | WP_003809451.1 or WP_033499457.1 or WP_038444429.1 or WP_038445168.1 | -
fatty-acid-CoA ligase (dodecanoate transport via vectoral Co-A coupling) | ATP [cytosol] + CoA [cytosol] + H+ [extracellular space] + ddca [extracellular space] → PPi [cytosol] + 2 H+ [cytosol] + AMP [cytosol] + Lauroyl-CoA [cytosol] | several | 6.2.1.2, 6.2.1.3 | WP_003809451.1 or WP_033499457.1 or WP_038444429.1 or WP_038445168.1 | -
fatty-acid-CoA ligase (tetradecanoate transport via vectoral Co-A coupling) | ATP [cytosol] + CoA [cytosol] + H+ [extracellular space] + Myristic acid [extracellular space] → PPi [cytosol] + 2 H+ [cytosol] + AMP [cytosol] + Myristoyl-CoA [cytosol] | several | 6.2.1.2, 6.2.1.3 | WP_003809451.1 or WP_033499457.1 or WP_038444429.1 or WP_038445168.1 | -
fatty-acid-CoA ligase (tetradecenoate transport via vectoral Co-A coupling) | ATP [cytosol] + CoA [cytosol] + H+ [extracellular space] + tetradecenoate [extracellular space] → PPi [cytosol] + H+ [cytosol] + AMP [cytosol] + Tetradecenoyl-CoA [cytosol] | several | 6.2.1.2, 6.2.1.3 | WP_003809451.1 or WP_033499457.1 or WP_038444429.1 or WP_038445168.1 | -
fatty-acid-CoA ligase (hexadecanoate transport via vectoral Co-A coupling) | ATP [cytosol] + CoA [cytosol] + H+ [extracellular space] + Palmitate [extracellular space] → PPi [cytosol] + 2 H+ [cytosol] + AMP [cytosol] + Palmitoyl-CoA [cytosol] | several | 6.2.1.2, 6.2.1.3 | WP_003809451.1 or WP_033499457.1 or WP_038444429.1 or WP_038445168.1 | -
fatty-acid-CoA ligase (hexadecenoate transport via vectoral Co-A coupling) | ATP [cytosol] + CoA [cytosol] + H+ [extracellular space] + hexadecenoate [extracellular space] → PPi [cytosol] + H+ [cytosol] + AMP [cytosol] + Hexadecenoyl-CoA [cytosol] | several | 6.2.1.2, 6.2.1.3 | WP_003809451.1 or WP_033499457.1 or WP_038444429.1 or WP_038445168.1 | -
fatty-acid-CoA ligase (octadecanoate transport via vectoral Co-A coupling) | ATP [cytosol] + CoA [cytosol] + H+ [extracellular space] + ocdca [extracellular space] → PPi [cytosol] + 2 H+ [cytosol] + AMP [cytosol] + strcoa [cytosol] | several | 6.2.1.2, 6.2.1.3 | WP_003809451.1 or WP_033499457.1 or WP_038444429.1 or WP_038445168.1 | -
fatty-acid-CoA ligase (octadecenoate transport via vectoral Co-A coupling) | ATP [cytosol] + CoA [cytosol] + H+ [extracellular space] + octadecenoate [extracellular space] → PPi [cytosol] + H+ [cytosol] + AMP [cytosol] + Octadecenoyl-CoA [cytosol] | several | 6.2.1.2, 6.2.1.3 | WP_003809451.1 or WP_033499457.1 or WP_038444429.1 or WP_038445168.1 | -
fatty-acid-CoA ligase (hexanoate transport via vectoral Co-A coupling) | ATP [cytosol] + CoA [cytosol] + H+ [extracellular space] + Hexanoate [extracellular space] → PPi [cytosol] + 2 H+ [cytosol] + AMP [cytosol] + Hexanoyl-CoA [cytosol] | several | 6.2.1.2, 6.2.1.3 | WP_003809451.1 or WP_033499457.1 or WP_038444429.1 or WP_038445168.1 | -
fatty-acid-CoA ligase (octanoate transport via vectoral Co-A coupling) | ATP [cytosol] + CoA [cytosol] + H+ [extracellular space] + octanoate [extracellular space] → PPi [cytosol] + 2 H+ [cytosol] + AMP [cytosol] + Octanoyl-CoA [cytosol] | several | 6.2.1.2, 6.2.1.3 | WP_003809451.1 or WP_033499457.1 or WP_038444429.1 or WP_038445168.1 | -
fatty-acid--CoA ligase (octadecynoate) | ATP + CoA + octadecynoate → PPi + AMP + Octadecynoyl-CoA | cytosol | 6.2.1.2, 6.2.1.3 | WP_003809451.1 or WP_033499457.1 or WP_038444429.1 or WP_038445168.1 | -
acyl-coenzyme A ligase | ATP + CoA + ocdca → PPi + H+ + AMP + strcoa | cytosol | 6.2.1.2, 6.2.1.3 | WP_003809451.1 or WP_033499457.1 or WP_038444429.1 or WP_038445168.1 | -
acyl-coenzyme A ligase | ATP + CoA + ddca → PPi + H+ + AMP + Lauroyl-CoA | cytosol | 6.2.1.2, 6.2.1.3 | WP_003809451.1 or WP_033499457.1 or WP_038444429.1 or WP_038445168.1 | -
fatty-acid--CoA ligase (decanoate), peroxisomal | ATP + CoA + Decanoate → PPi + H+ + AMP + Decanoyl-CoA | cytosol | 6.2.1.2, 6.2.1.3 | WP_003809451.1 or WP_033499457.1 or WP_038444429.1 or WP_038445168.1 | -
1-octanal dehydrogenase (NAD+) | H2O + NAD + octanal ⇌ 2 H+ + NADH + octanoate | cytosol | 1.2.1.3 | WP_038444075.1 | -
octanoyl-CoA ligase | ATP + CoA + octanoate → PPi + H+ + AMP + Octanoyl-CoA | cytosol | 6.2.1.2, 6.2.1.3 | WP_003809451.1 or WP_033499457.1 or WP_038444429.1 or WP_038445168.1 | -
fatty aldehyde dehydrogenase | H2O + NAD + 1-Octanal ⇌ 2 H+ + NADH + octanoate | cytosol | 1.2.1.3 | WP_038444075.1 | -
fatty-acid--CoA ligase (Iso-C16:1) | ATP + CoA + Fatty acid (Iso-C16:1) ⇌ PPi + H+ + AMP + Iso-C16:1 CoA | cytosol | 6.2.1.2, 6.2.1.3 | WP_003809451.1 or WP_033499457.1 or WP_038444429.1 or WP_038445168.1 | -
fatty-acid--CoA ligase (anteiso-C17:1) | ATP + CoA + Fatty acid (Anteiso-C17:1) ⇌ PPi + H+ + AMP + Anteiso-C17:1 CoA | cytosol | 6.2.1.2, 6.2.1.3 | WP_003809451.1 or WP_033499457.1 or WP_038444429.1 or WP_038445168.1 | -
fatty-acid--CoA ligase (Iso-C17:1) | ATP + CoA + Fatty acid (Iso-C17:1) ⇌ PPi + H+ + AMP + Iso-C17:1 CoA | cytosol | 6.2.1.2, 6.2.1.3 | WP_003809451.1 or WP_033499457.1 or WP_038444429.1 or WP_038445168.1 | -
fatty-acid--CoA ligase (Iso-C14:0) | ATP + CoA + fa1 → PPi + AMP + Iso-C14:0 CoA | cytosol | 6.2.1.2, 6.2.1.3 | WP_003809451.1 or WP_033499457.1 or WP_038444429.1 or WP_038445168.1 | -
fatty-acid--CoA ligase (anteiso-C15:0) | ATP + CoA + fa4 → PPi + AMP + Anteiso-C15:0 CoA | cytosol | 6.2.1.2, 6.2.1.3 | WP_003809451.1 or WP_033499457.1 or WP_038444429.1 or WP_038445168.1 | -
fatty-acid--CoA ligase (Iso-C15:0) | ATP + CoA + fa3 → PPi + AMP + Iso-C15:0 CoA | cytosol | 6.2.1.2, 6.2.1.3 | WP_003809451.1 or WP_033499457.1 or WP_038444429.1 or WP_038445168.1 | -
fatty-acid--CoA ligase (Iso-C16:0) | ATP + CoA + fa6 → PPi + AMP + Iso-C16:0 CoA | cytosol | 6.2.1.2, 6.2.1.3 | WP_003809451.1 or WP_033499457.1 or WP_038444429.1 or WP_038445168.1 | -
fatty-acid--CoA ligase (Iso-C17:0) | ATP + CoA + fa11 → PPi + AMP + Iso-C17:0 CoA | cytosol | 6.2.1.2, 6.2.1.3 | WP_003809451.1 or WP_033499457.1 or WP_038444429.1 or WP_038445168.1 | -
octanal dehydrogenase | H2O + NAD + 1-Octanal → 2 H+ + NADH + octanoate | cytosol | 1.2.1.3 | WP_038444075.1 | -
acyl coa transferase (c18:1(c9)) | ATP + CoA + Oleate → PPi + H+ + AMP + cis-octadec-9-enoyl-coa | cytosol | 6.2.1.2, 6.2.1.3 | WP_003809451.1 or WP_033499457.1 or WP_038444429.1 or WP_038445168.1 | -
aldehyde dehydrogenase, putative / antiquitin, putative | H2O + NADP + Acetaldehyde → 2 H+ + NADPH + Acetate | cytosol | 1.2.1.3 | WP_038444075.1 | -
3-Butyn-1-al:NAD+ oxidoreductase | H2O + NAD + 3-Butyn-1-al ⇌ 2 H+ + NADH + 3-Butynoate | cytosol | 1.2.1.3 | WP_038444075.1 | -
ALDEHYDE DEHYDROGENASE | H2O + NAD + 2-Oxopropanal → 2 H+ + Pyruvate + NADH | cytosol | 1.2.1.3 | WP_038444075.1 | -

Genes: WP_038444075.1, WP_003809451.1, WP_033499457.1, WP_038444429.1, WP_038445168.1

Subsystem: octane oxidation